Organism: Rattus norvegicus
Category: Metabolic

## Description
A triglyceride (TG, triacylglycerol, TAG, or triacylglyceride) is an ester derived from glycerol and three fatty acids. Triglycerides are the main constituents of body fat in humans and other animals, as well as vegetable fat. They are also present in the blood to enable the bidirectional transference of adipose fat and blood glucose from the liver, and are a major component of human skin oils (Wikipedia). De novo biosynthesis of triglycerides is also known as the phosphatidic acid pathway, and it is mainly associated with the liver and adipose tissue. All membrane-localized enzymes are coloured dark green in the image. First, dihydroxyacetone phosphate (or glycerone phosphate) from glycolysis is used by the cytosolic enzyme glycerol-3-phosphate dehydrogenase [NAD(+)] to synthesize sn-glycerol 3-phosphate. Second, the mitochondrial outer membrane enzyme glycerol-3-phosphate acyltransferase esterifies an acyl-group to the sn-1 position of sn-glycerol 3-phosphate to form 1-acyl-sn-glycerol 3-phosphate (lysophosphatidic acid or LPA). The next three steps are localized to the endoplasmic reticulum membrane. The enzyme 1-acyl-sn-glycerol-3-phosphate acyltransferase converts LPA into phosphatidic acid (1,2-diacyl-sn-glycerol 3-phosphate) by esterifying an acyl-group to the sn-2 position of the glycerol backbone. Next, magnesium-dependent phosphatidate phosphatase catalyzes the conversion of phosphatidic acid into diacylglycerol. Last, the enzyme diacylglycerol O-acyltransferase synthesizes triacylglycerol from diacylglycerol and a fatty acyl-CoA.

## Proteins
Glycerol-3-phosphate dehydrogenase [NAD(+)] (Gpd1l, D3ZAP9); Glycerol-3-phosphate acyltransferase 2, mitochondrial (Gpat2, D3ZI76); 1-acylglycerol-3-phosphate O-acyltransferase 1; Lipin 2; Diacylglycerol O-acyltransferase 1 (Dgat1, Q9ERM3)

## Metabolites
Coenzyme A; DG(i-20:0/i-12:0/0:0); Dihydroxyacetone phosphate; Glycerol 3-phosphate; Hydrogen Ion; Isodocosanoyl-CoA; Isododecanoyl-CoA; Isoeicosanoyl-CoA; LPA(i-20:0/0:0); NAD; NADH; PA(i-20:0/i-12:0); Phosphate; TG(i-20:0/i-12:0/i-22:0); Water

## Steps
1. NADH + Dihydroxyacetone phosphate + Hydrogen Ion => NAD + Glycerol 3-phosphate; enzyme: Glycerol-3-phosphate dehydrogenase [NAD(+)], cytoplasmic (Gpd1l)
2. Isoeicosanoyl-CoA + Glycerol 3-phosphate => Coenzyme A + LPA(i-20:0/0:0); enzyme: Glycerol-3-phosphate acyltransferase 2, mitochondrial (Gpat2)
3. Transport: LPA(i-20:0/0:0) [Mitochondrial Outer Membrane] => LPA(i-20:0/0:0) [Endoplasmic Reticulum Membrane]
4. LPA(i-20:0/0:0) + Isododecanoyl-CoA => Coenzyme A + PA(i-20:0/i-12:0); enzyme: 1-acylglycerol-3-phosphate O-acyltransferase 1
5. PA(i-20:0/i-12:0) + Water => DG(i-20:0/i-12:0/0:0) + Phosphate; enzyme: Lipin 2
6. DG(i-20:0/i-12:0/0:0) + Isodocosanoyl-CoA => Coenzyme A + TG(i-20:0/i-12:0/i-22:0); enzyme: Diacylglycerol O-acyltransferase (Dgat1)

## Linked pathways
Glycolysis via Dihydroxyacetone phosphate

Pathway: De Novo Triacylglycerol Biosynthesis TG(i-20:0/i-12:0/i-22:0) (SMP0107495, PW108536)